Reactions with no subsystem in Pusillimonas sp. (strain T7-7)
Subsystem of Path2Models BMID000000140593, a genome-scale metabolic model of Pusillimonas sp. (strain T7-7). It holds 23 reactions and 73 genes.

1. succinate:acceptor oxidoreductase, EC 1.3.99.1
   AH2 + fumarate(2-) ⇌ succinate(2-) + an oxidized electron acceptor  (intracellular)
   Genes: PT7_0420 or PT7_0421 or PT7_0422 or PT7_0423 or PT7_2481 or PT7_2482 or PT7_2483 or PT7_2484

2. O3-acetyl-L-serine:thiosulfate 2-amino-2-carboxyethyltransferase (reducing, L-cysteine-forming), EC 2.5.1.47, 2.5.1.49, 4.2.99.8
   H(+) + thioredoxin + trioxidosulfanidosulfate(1-) + O-acetyl-L-serine zwitterion ⇌ thioredoxin disulfide + acetate + L-cysteine zwitterion + HSO(3)(-)  (intracellular)
   Genes: PT7_1478 or PT7_0607 or PT7_3618

3. citrate oxaloacetate-lyase (forming acetate from the pro-S carboxymethyl group of citrate), EC 4.1.3.6
   citrate ⇌ acetate + oxaloacetate  (intracellular)
   Genes: PT7_0057 or PT7_0656 or PT7_0425 or PT7_2249 or PT7_2935

4. methanol:hydrogen-peroxide oxidoreductase, EC 1.11.1.21, 1.11.1.6, 1.11.1.7
   2 H2O + formaldehyde ⇌ methanol + hydrogen peroxide  (intracellular)
   Genes: PT7_2928

5. Cystathionine L-homocysteine-lyase (deaminating), EC 4.4.1.8
   H2O + cystathionine ⇌ homocysteine zwitterion + NH4(+) + pyruvate  (intracellular)
   Genes: PT7_1798 or PT7_3049

6. 2-Acetolactate pyruvate-lyase (carboxylating), EC 2.2.1.6
   pyruvate + 2-Hydroxyethyl-ThPP ⇌ H(+) + 2-acetyllactate + Thiamine diphosphate  (intracellular)
   Genes: PT7_1599 or PT7_1613 or PT7_1893 or PT7_1894 or PT7_2038 or PT7_2540 or PT7_2701 or PT7_3015 or PT7_3041 or PT7_3601

7. pyruvate:NAD+ 2-oxidoreductase (CoA-acetylating), EC 1.2.1.-, 1.2.1.51, 1.2.4.1, 1.8.1.4, 2.3.1.12
   CoA + pyruvate + NAD(+) ⇌ NADH(2-) + CO(2) + acetyl-CoA(4-)  (intracellular)
   Genes: PT7_0431 or PT7_0839 or PT7_1009 or PT7_1016 or PT7_1017 or PT7_1018 or PT7_2643 or PT7_2645 or PT7_2646 or PT7_2789 or PT7_2790 or PT7_3016 or PT7_3152

8. Acetyl-CoA:carbon-dioxide ligase (ADP-forming), EC 6.4.1.2
   acetyl-CoA(4-) + Carboxybiotin-carboxyl-carrier protein ⇌ malonyl-CoA(5-) + Holo-[carboxylase]  (intracellular)
   Genes: PT7_0213 or PT7_1710 or PT7_3512 or PT7_3513

9. biotin-carboxyl-carrier-protein:carbon-dioxide ligase (ADP-forming), EC 6.3.4.14
   ATP + bicarbonate + Holo-[carboxylase] ⇌ Carboxybiotin-carboxyl-carrier protein + ADP + phosphate  (intracellular)
   Genes: PT7_3513 or PT7_0213 or PT7_1710 or PT7_3512

10. 3-methyl-2-oxobutanoate:[dihydrolipoyllysine-residue (2-methylpropanoyl)transferase] lipoyllysine 2-oxidoreductase (decarboxylating, acceptor-2-methylpropanoylating), EC 1.2.4.4
   H(+) + 3-methyl-2-oxobutanoate + Enzyme N6-(lipoyl)lysine ⇌ CO(2) + [Dihydrolipoyllysine-residue (2-methylpropanoyl)transferase] S-(2-methylpropanoyl)dihydrolipoyllysine  (intracellular)
   Genes: PT7_0836 or PT7_0837 or PT7_2792

11. (S)-3-Methyl-2-oxopentanoate:[dihydrolipoyllysine-residue (2-methylpropanoyl)transferase] lipoyllysine 2-oxidoreductase (decarboxylating, acceptor-2-methylpropanoylating), EC 1.2.4.4
   H(+) + (S)-3-methyl-2-oxovalerate + Enzyme N6-(lipoyl)lysine ⇌ CO(2) + [Dihydrolipoyllysine-residue (2-methylpropanoyl)transferase] S-(2-methylbutanoyl)dihydrolipoyllysine  (intracellular)
   Genes: PT7_0836 or PT7_0837 or PT7_2792

12. 4-methyl-2-oxopentanoate:[dihydrolipoyllysine-residue (2-methylpropanoyl)transferase] lipoyllysine 2-oxidoreductase (decarboxylating, acceptor-2-methylpropanoylating), EC 1.2.4.4
   H(+) + 4-methyl-2-oxopentanoate + Enzyme N6-(lipoyl)lysine ⇌ CO(2) + [Dihydrolipoyllysine-residue (2-methylpropanoyl)transferase] S-(3-methylbutanoyl)dihydrolipoyllysine  (intracellular)
   Genes: PT7_0836 or PT7_0837 or PT7_2792

13. 2-Oxoglutarate dehydrogenase complex, EC 1.2.1.52, 1.2.4.2, 1.8.1.4, 2.3.1.61
   CoA + 2-oxoglutarate + NAD(+) ⇌ NADH(2-) + CO(2) + succinyl-CoA(5-)  (intracellular)
   Genes: PT7_0429 or PT7_0430 or PT7_0431 or PT7_0839 or PT7_1009 or PT7_1018 or PT7_2789

14. 2-oxoglutarate:[dihydrolipoyllysine-residue succinyltransferase]-lipoyllysine 2-oxidoreductase (decarboxylating, acceptor-succinylating), EC 1.2.4.2
   2 H(+) + 2-oxoglutarate + Enzyme N6-(lipoyl)lysine ⇌ CO(2) + [Dihydrolipoyllysine-residue succinyltransferase] S-succinyldihydrolipoyllysine  (intracellular)
   Genes: PT7_0429 or PT7_0430 or PT7_0431 or PT7_0839 or PT7_1009 or PT7_1018 or PT7_2789

15. R09094
   H(+) + formate ⇌ CO(2) + H2  (intracellular)
   Genes: PT7_2099 or PT7_2100 or PT7_2101 or PT7_2103 or PT7_2349 or PT7_2350 or PT7_2351 or PT7_2352

16. RXN-13158.c, EC 1.1.1.85
   NAD(+) + (2R,3S)-3-isopropylmalate(2-) ⇌ NADH(2-) + CO(2) + 4-methyl-2-oxopentanoate  (intracellular)
   Genes: PT7_1289

17. 2-Propyn-1-al:NAD+ oxidoreductase, EC 1.2.1.3
   H2O + prop-2-ynal + NAD(+) ⇌ 2 H(+) + NADH(2-) + propynoate  (intracellular)
   Genes: PT7_1581 or PT7_1592 or PT7_1603 or PT7_2456

18. L-Histidinol:NAD+ oxidoreductase, EC 1.1.1.23
   3 H(+) + 2 NADH(2-) + L-histidine zwitterion ⇌ L-histidinol(1+) + H2O + 2 NAD(+)  (intracellular)
   Genes: PT7_3121

19. citrate hydroxymutase, EC 4.2.1.3
   isocitrate(3-) ⇌ citrate  (intracellular)
   Genes: PT7_0408 or PT7_0413 or PT7_2612

20. 3-isopropylmalate dehydratase, EC 4.2.1.33
   (2S)-2-isopropylmalate(2-) ⇌ (2R,3S)-3-isopropylmalate(2-)  (intracellular)
   Genes: PT7_1291 or PT7_2317 or PT7_1290 or PT7_2316

21. BIOMASS_REACTION
   glycine + L-tyrosine zwitterion + L-aspartate(1-) + L-lysinium(1+) + L-threonine zwitterion + L-isoleucine zwitterion + L-leucine zwitterion + L-valine zwitterion + L-argininium(1+) + L-asparagine zwitterion + glutamate(1-) + L-glutamine zwitterion + L-proline + L-histidine zwitterion + L-alanine zwitterion + L-serine + L-cysteine zwitterion + L-methionine zwitterion + L-phenylalanine + L-tryptophan zwitterion + AMP + GMP(3-) + CMP + UMP(2-) + dAMP + dGMP(2-) + dCMP(2-) + dTMP + glycogen + ATP → ADP + phosphate + biomass  (biomass)

22. R07465
   2-iminoacetate + C15815 + L-tyrosine zwitterion ⇌ 4-methyl-5-(2-phosphonatooxyethyl)thiazole(2-)  (intracellular)
   Genes: PT7_3394

23. R07464
   4-methyl-5-(2-phosphonatooxyethyl)thiazole(2-) ⇌ C15815 + 1-deoxy-D-xylulose 5-phosphate(2-) + L-tyrosine zwitterion  (intracellular)
   Genes: PT7_3394